Lysine biosynthesis - Streptococcus suis TL13 (serotype 16)
KEGG pathway ssut00300
Organism: Streptococcus suis TL13 (serotype 16) (Prokaryotes > Bacteria > Bacilli > Streptococcus)
The steps and any description are KEGG's general ones. This genome's genes are matched to them by orthology.
Class: Metabolism > Amino acid metabolism

Lysine biosynthesis, acetyl-DAP pathway, aspartate => lysine (module M00525, partly present)
1. L-Aspartate => 4-Phospho-L-aspartate. ATP + L-Aspartate <=> ADP + 4-Phospho-L-aspartate (R00480, EC 2.7.2.4). Catalysed by aspartate kinase: TL13_1601.
2. 4-Phospho-L-aspartate => L-Aspartate 4-semialdehyde. L-Aspartate 4-semialdehyde + Orthophosphate + NADP+ <=> 4-Phospho-L-aspartate + NADPH + H+ (R02291, EC 1.2.1.11). Catalysed by aspartate-semialdehyde dehydrogenase: asd (TL13_1074).
3. L-Aspartate 4-semialdehyde => (2S,4S)-4-Hydroxy-2,3,4,5-tetrahydrodipicolinate. L-Aspartate 4-semialdehyde + Pyruvate <=> (2S,4S)-4-Hydroxy-2,3,4,5-tetrahydrodipicolinate + H2O (R10147, EC 4.3.3.7). Catalysed by 4-hydroxy-tetrahydrodipicolinate synthase: dapA (TL13_1073).
4. (2S,4S)-4-Hydroxy-2,3,4,5-tetrahydrodipicolinate => 2,3,4,5-Tetrahydrodipicolinate. 2,3,4,5-Tetrahydrodipicolinate + NAD+ + H2O <=> (2S,4S)-4-Hydroxy-2,3,4,5-tetrahydrodipicolinate + NADH + H+ (R04198, EC 1.17.1.8). Catalysed by 4-hydroxy-tetrahydrodipicolinate reductase: dapB (TL13_0989). Alternatively: 2,3,4,5-Tetrahydrodipicolinate + NADP+ + H2O <=> (2S,4S)-4-Hydroxy-2,3,4,5-tetrahydrodipicolinate + NADPH + H+ (R04199, EC 1.17.1.8). Catalysed by 4-hydroxy-tetrahydrodipicolinate reductase: dapB.
5. 2,3,4,5-Tetrahydrodipicolinate => N-Acetyl-L-2-amino-6-oxopimelate. Reaction R04364. No gene is listed for this step.
6. N-Acetyl-L-2-amino-6-oxopimelate => N6-Acetyl-LL-2,6-diaminoheptanedioate. N6-Acetyl-LL-2,6-diaminoheptanedioate + 2-Oxoglutarate <=> N-Acetyl-L-2-amino-6-oxopimelate + L-Glutamate (R04467, EC 2.6.1.-). Catalysed by aminotransferase: TL13_0041.
7. N6-Acetyl-LL-2,6-diaminoheptanedioate <=> LL-2,6-Diaminoheptanedioate. N6-Acetyl-LL-2,6-diaminoheptanedioate + H2O <=> Acetate + LL-2,6-Diaminoheptanedioate (R02733, EC 3.5.1.47). Catalysed by N-acetyldiaminopimelate deacetylase: TL13_1849.
8. LL-2,6-Diaminoheptanedioate <=> meso-2,6-Diaminoheptanedioate. Reaction R02735. No gene is listed for this step.
9. meso-2,6-Diaminoheptanedioate => L-Lysine. meso-2,6-Diaminoheptanedioate <=> L-Lysine + CO2 (R00451, EC 4.1.1.20). Catalysed by diaminopimelate decarboxylase: TL13_1513.

Lysine biosynthesis, succinyl-DAP pathway, aspartate => lysine (module M00016, partly present)
1. L-Aspartate => 4-Phospho-L-aspartate. Reaction R00480 (TL13_1601), as in step 1 of module M00525.
2. 4-Phospho-L-aspartate => L-Aspartate 4-semialdehyde. Reaction R02291 (asd), as in step 2 of module M00525.
3. L-Aspartate 4-semialdehyde => (2S,4S)-4-Hydroxy-2,3,4,5-tetrahydrodipicolinate. Reaction R10147 (dapA), as in step 3 of module M00525.
4. (2S,4S)-4-Hydroxy-2,3,4,5-tetrahydrodipicolinate => 2,3,4,5-Tetrahydrodipicolinate. Reaction R04198 (dapB), as in step 4 of module M00525. Alternatively: Reaction R04199 (dapB), as in step 4 of module M00525.
5. 2,3,4,5-Tetrahydrodipicolinate => N-Succinyl-2-L-amino-6-oxoheptanedioate. Succinyl-CoA + 2,3,4,5-Tetrahydrodipicolinate + H2O <=> CoA + N-Succinyl-2-L-amino-6-oxoheptanedioate (R04365, EC 2.3.1.117). Catalysed by 2,3,4,5-tetrahydropyridine-2,6-dicarboxylate N-succinyltransferase: dapD (TL13_1850).
6. N-Succinyl-2-L-amino-6-oxoheptanedioate <=> N-Succinyl-LL-2,6-diaminoheptanedioate. Reaction R04475. No gene is listed for this step.
7. N-Succinyl-LL-2,6-diaminoheptanedioate => LL-2,6-Diaminoheptanedioate. N-Succinyl-LL-2,6-diaminoheptanedioate + H2O <=> Succinate + LL-2,6-Diaminoheptanedioate (R02734, EC 3.5.1.18). Catalysed by succinyl-diaminopimelate desuccinylase: TL13_1158, TL13_1571.
8. LL-2,6-Diaminoheptanedioate <=> meso-2,6-Diaminoheptanedioate. Reaction R02735. No gene is listed for this step.
9. meso-2,6-Diaminoheptanedioate => L-Lysine. Reaction R00451 (TL13_1513), as in step 9 of module M00525.

Further reactions
* UDP-N-acetylmuramoyl-L-alanyl-gamma-D-glutamyl-meso-2,6-diaminopimelate => UDP-N-acetylmuramoyl-L-alanyl-D-glutamyl-6-carboxy-L-lysyl-D-alanyl-D-alanine. ATP + UDP-N-acetylmuramoyl-L-alanyl-gamma-D-glutamyl-meso-2,6-diaminopimelate + D-Alanyl-D-alanine <=> ADP + Orthophosphate + UDP-N-acetylmuramoyl-L-alanyl-D-glutamyl-6-carboxy-L-lysyl-D-alanyl-D-alanine (R04617, EC 6.3.2.10). Catalysed by UDP-N-acetylmuramoyl-tripeptide--D-alanyl-D-alanine ligase: TL13_0649.
* L-Homoserine <=> L-Aspartate 4-semialdehyde. L-Homoserine + NAD+ <=> L-Aspartate 4-semialdehyde + NADH + H+ (R01773, EC 1.1.1.3). Catalysed by homoserine dehydrogenase: hom (TL13_1012).
* L-Homoserine <=> L-Aspartate 4-semialdehyde. L-Homoserine + NADP+ <=> L-Aspartate 4-semialdehyde + NADPH + H+ (R01775, EC 1.1.1.3). Catalysed by homoserine dehydrogenase: hom.
